SRR9222246.asm1 (Gibbons-Lab/2021_microbiome_course_data): One carbon pool by folate
Organism: an organism or community that the file does not name
3 reactions and 2 genes.
The model file names no subsystems; reactions are grouped by the subsystem or pathway that their identifiers have in BiGG, VMH, KEGG or MetaCyc, so a group may be only a fragment of its pathway.

1. Dihydrofolate reductase (NAD+) (DHFR2i), EC 1.5.1.3
   7,8-Dihydrofolate + H+ + NADH → NAD+ + 5,6,7,8-Tetrahydrofolate  (cytosol)
   Genes: k141_45_23

2. Glycine cleavage complex (GCCb), EC 2.1.2.10
   S Aminomethyldihydrolipoylprotein CH6NS2X + 5,6,7,8-Tetrahydrofolate → Dihydrolipolprotein H2S2X + 5,10-Methylenetetrahydrofolate + Ammonium  (cytosol)

3. FGFT_1
   N1-(5-Phospho-D-ribosyl)glycinamide + H2O + 5,10-Methenyltetrahydrofolate → N2-Formyl-N1-(5-phospho-D-ribosyl)glycinamide + 2 H+ + 5,6,7,8-Tetrahydrofolate  (cytosol)
   Genes: k141_170_23